Lysine degradation - Brucella abortus bv. 2 86/8/59
KEGG pathway babo00310
Organism: Brucella abortus bv. 2 86/8/59 (Prokaryotes > Bacteria > Alphaproteobacteria > Brucella)
Derived from the reference map by orthology, which does not show that the pathway is active here.
Class: Metabolism > Amino acid metabolism

Reactions
- 5-Oxopentanoate <=> Glutarate. 5-Oxopentanoate + NAD+ + H2O <=> Glutarate + NADH + H+ (R02401, EC 1.2.1.20). Catalysed by succinate-semialdehyde dehydrogenase / glutarate-semialdehyde dehydrogenase: DK55_1612, DK55_2779, DK55_2976.
- (S)-2-Hydroxyglutarate => 2-Oxoglutarate. (S)-2-Hydroxyglutarate + Quinone <=> 2-Oxoglutarate + Hydroquinone (R12217, EC 1.1.5.13). Catalysed by (S)-2-hydroxyglutarate dehydrogenase: DK55_2910.
- Glutarate => Glutaryl-CoA. Glutarate + Succinyl-CoA <=> Glutaryl-CoA + Succinate (R13035, EC 2.8.3.-). Catalysed by glutaryl-CoA transferase: DK55_2214.
- Glutaryl-CoA => Crotonoyl-CoA. Glutaryl-CoA + Electron-transferring flavoprotein <=> Crotonoyl-CoA + Reduced electron-transferring flavoprotein + CO2 (R02488, EC 1.3.8.6). Catalysed by glutaryl-CoA dehydrogenase: DK55_1093.
- Crotonoyl-CoA => (S)-3-Hydroxybutanoyl-CoA. (S)-3-Hydroxybutanoyl-CoA <=> Crotonoyl-CoA + H2O (R03026, EC 4.2.1.17). Catalysed by enoyl-CoA hydratase: DK55_22, DK55_2988; 3-hydroxyacyl-CoA dehydrogenase / enoyl-CoA hydratase / 3-hydroxybutyryl-CoA epimerase: DK55_2431.
- (S)-3-Hydroxybutanoyl-CoA <=> Acetoacetyl-CoA. (S)-3-Hydroxybutanoyl-CoA + NAD+ <=> Acetoacetyl-CoA + NADH + H+ (R01975, EC 1.1.1.35). Catalysed by 3-hydroxyacyl-CoA dehydrogenase / enoyl-CoA hydratase / 3-hydroxybutyryl-CoA epimerase: DK55_2431.
- Acetoacetyl-CoA => Acetyl-CoA. 2 Acetyl-CoA <=> CoA + Acetoacetyl-CoA (R00238, EC 2.3.1.9). Catalysed by acetyl-CoA C-acetyltransferase: phbA (DK55_1726), DK55_2430, DK55_2749.
- D-Lysine <=> 6-Amino-2-oxohexanoate (R13034). Catalysed by D-lysine oxidase: DK55_2582.
- Delta1-Piperideine-2-carboxylate => L-Pipecolate. L-Pipecolate + NADP+ <=> Delta1-Piperideine-2-carboxylate + NADPH + H+ (R02203, EC 1.5.1.21). Catalysed by delta1-piperideine-2-carboxylate reductase: DK55_2904.
- L-Pipecolate => (S)-2,3,4,5-Tetrahydropyridine-2-carboxylate. (S)-2,3,4,5-Tetrahydropyridine-2-carboxylate <=> L-Pipecolate (R08414). Catalysed by L-pipecolate oxidase: DK55_2321.
- L-2-Aminoadipate 6-semialdehyde <=> L-2-Aminoadipate (R13037). Catalysed by L-aminoadipate-semialdehyde dehydrogenase: DK55_2318.
- 2-Oxoadipate => (R)-2-Hydroxyglutarate. 2-Oxoadipate + Oxygen <=> (R)-2-Hydroxyglutarate + CO2 (R13011, EC 1.13.11.93). Catalysed by 2-oxoadipate dioxygenase/decarboxylase: DK55_2319.
- [Dihydrolipoyllysine-residue succinyltransferase] S-glutaryldihydrolipoyllysine => Glutaryl-CoA. Glutaryl-CoA + Enzyme N6-(dihydrolipoyl)lysine <=> CoA + [Dihydrolipoyllysine-residue succinyltransferase] S-glutaryldihydrolipoyllysine (R02571, EC 2.3.1.61). Catalysed by 2-oxoglutarate dehydrogenase E2 component (dihydrolipoamide succinyltransferase): sucB (DK55_1865).
- Enzyme N6-(dihydrolipoyl)lysine => Enzyme N6-(lipoyl)lysine. Enzyme N6-(dihydrolipoyl)lysine + NAD+ <=> Enzyme N6-(lipoyl)lysine + NADH + H+ (R07618, EC 1.8.1.4). Catalysed by dihydrolipoyl dehydrogenase: lpdA (DK55_1133), lpdA (DK55_1861), lpdA (DK55_2678).
- D-Lysine <=> 6-Amino-2-oxohexanoate. D-Lysine + 2-Oxo acid <=> 6-Amino-2-oxohexanoate + D-Amino acid (R02851, EC 2.6.1.21). Catalysed by D-alanine transaminase: DK55_2293.
- 4-Trimethylammoniobutanal => 4-Trimethylammoniobutanoate. 4-Trimethylammoniobutanal + NAD+ + H2O <=> 4-Trimethylammoniobutanoate + NADH + H+ (R03283, EC 1.2.1.3). Catalysed by aldehyde dehydrogenase (NAD+): DK55_216, aldA (DK55_2543), DK55_2920.
